Xenobiotic tolerance in an organism or community that the file does not name
Subsystem of SRR9205688.asm1 (Gibbons-Lab/2021_microbiome_course_data), a genome-scale metabolic model of an organism or community that the file does not name. It holds 11 reactions and 3 genes.
The model file names no subsystems; reactions are grouped by the subsystem or pathway that their identifiers have in BiGG, VMH, KEGG or MetaCyc, so a group may be only a fragment of its pathway.

1. TNT nitroreductase 4 Hydroxylamino 2 6 dinitrotoluene
   H+ + 2 Nicotinamide adenine dinucleotide phosphate - reduced + 2 4 6 Trinitrotoluene → 4 Hydroxylamino 2 6 dinitrotoluene + H2O + 2 Nicotinamide adenine dinucleotide phosphate  (cytosol)
   Genes: k141_44_116

2. 2 4 6 dinitrotoluene meisenheimer dihydrideTNT derived hydroxylamines condensation
   4 Hydroxylamino 2 6 dinitrotoluene + 2 4 6 trinitrotoluene Meisenheimer dihydride complex → N N bis 3 5 dinitrotolyl amine + H2O + Nitrite  (cytosol)
   Genes: none (spontaneous)

3. N N bis 3 5 dinitrotolyl  amine extrusion pump
   N N bis 3 5 dinitrotolyl amine [cytosol] + H+ [periplasm] → N N bis 3 5 dinitrotolyl amine [extracellular space] + H+ [cytosol]
   Genes: k141_23_71 and k141_59_47

4. TNT nitroreductase 4 Hydroxylamino 2 6 dinitrotoluene
   H+ + 2 Nicotinamide adenine dinucleotide - reduced + 2 4 6 Trinitrotoluene → 4 Hydroxylamino 2 6 dinitrotoluene + H2O + 2 Nicotinamide adenine dinucleotide  (cytosol)
   Genes: k141_44_116

5. TNT nitroreductase 2 Hydroxylamino 4 6 dinitrotoluene
   H+ + 2 Nicotinamide adenine dinucleotide phosphate - reduced + 2 4 6 Trinitrotoluene → 2 Hydroxylamino 4 6 dinitrotoluene + H2O + 2 Nicotinamide adenine dinucleotide phosphate  (cytosol)
   Genes: k141_44_116

6. 2 4 6 dinitrotoluene meisenheimer dihydrideTNT derived hydroxylamines condensation
   2 Hydroxylamino 4 6 dinitrotoluene + 2 4 6 trinitrotoluene Meisenheimer dihydride complex → N 2 methyl 3 5 dinitrophenyl 4 methyl 3 5 dinitroaniline + H2O + Nitrite  (cytosol)
   Genes: none (spontaneous)

7. N  2 methyl 3 5 dinitrophenyl  4 methyl 3 5 dinitroaniline extrusion pump
   N 2 methyl 3 5 dinitrophenyl 4 methyl 3 5 dinitroaniline [cytosol] + H+ [periplasm] → N 2 methyl 3 5 dinitrophenyl 4 methyl 3 5 dinitroaniline [extracellular space] + H+ [cytosol]
   Genes: k141_23_71 and k141_59_47

8. TNT nitroreductase 2 Hydroxylamino 4 6 dinitrotoluene
   H+ + 2 Nicotinamide adenine dinucleotide - reduced + 2 4 6 Trinitrotoluene → 2 Hydroxylamino 4 6 dinitrotoluene + H2O + 2 Nicotinamide adenine dinucleotide  (cytosol)
   Genes: k141_44_116

9. TNT nitroreductase Meisenheimer monohydride complex forming
   H+ + Nicotinamide adenine dinucleotide phosphate - reduced + 2 2 4 6 Trinitrotoluene → Nicotinamide adenine dinucleotide phosphate + 2 2 4 6 Trinitrotoluene Meisenheimer monohydride complex  (cytosol)

10. TNT nitroreductase Meisenheimer dihydride complex forming
   H+ + Nicotinamide adenine dinucleotide phosphate - reduced + 2 2 4 6 Trinitrotoluene Meisenheimer monohydride complex → Nicotinamide adenine dinucleotide phosphate + 2 2 4 6 trinitrotoluene Meisenheimer dihydride complex  (cytosol)

11. 2 4 6 trinitrotoluene extrusion pump
   H+ [periplasm] + 2 4 6 Trinitrotoluene [cytosol] → H+ [cytosol] + 2 4 6 Trinitrotoluene [extracellular space]
   Genes: k141_23_71 and k141_59_47

Genes: k141_23_71, k141_59_47, k141_44_116